Pyrimidine metabolism in Prevotella stercorea (metagenomic species pangenome msp_0275)
Subsystem of Gut microbiome atlas model msp_0275, a genome-scale metabolic model of Prevotella stercorea (metagenomic species pangenome msp_0275). It holds 59 reactions.
The model file names no subsystems; reactions are grouped by the subsystem or pathway that their identifiers have in BiGG, VMH, KEGG or MetaCyc, so a group may be only a fragment of its pathway.

1. rxn00107, EC 2.7.4.6
   ATP + 2'-Deoxy-5-hydroxymethylcytidine-5'-diphosphate ⇌ ADP + 2'-Deoxy-5-hydroxymethylcytidine-5'-triphosphate  (cytosol)

2. ATP:nucleoside-diphosphate phosphatransferase (rxn00117), EC 2.7.4.6
   ATP + UDP ⇌ ADP + UTP  (cytosol)

3. UTP:cytidine 5'-phosphotransferase (rxn00368), EC 2.7.1.48
   UTP + Cytidine → UDP + CMP  (cytosol)

4. UTP:ammonia ligase(ADP-forming) (rxn00410), EC 6.3.4.2
   ATP + NH3 + UTP ⇌ ADP + Phosphate + CTP + 2 H+  (cytosol)

5. ATP:nucleoside-diphosphate phosphatransferase (rxn00409), EC 2.7.4.6
   ATP + CDP ⇌ ADP + CTP  (cytosol)

6. UTP:ammonia ligase(ADP-forming) (rxn00412), EC 6.3.4.2
   H2O + ATP + L-Glutamine + UTP → ADP + Phosphate + L-Glutamate + CTP + 2 H+  (cytosol)

7. UTP:uridine 5'-phosphotransferase (rxn00712), EC 2.7.1.48
   UTP + Uridine → UDP + UMP  (cytosol)

8. ATP:nucleoside-phosphate phosphotransferase (rxn00119), EC 2.7.4.4, 2.7.4.14, 2.7.4.22, 2.7.4.-
   ATP + UMP ⇌ ADP + UDP  (cytosol)

9. Uridine 5'-monophosphate phosphohydrolase (rxn00708), EC 3.1.3.5, 3.1.3.5
   H2O + UMP → Phosphate + H+ + Uridine  (cytosol)

10. ATP:uridine 5'-phosphotransferase (rxn00709), EC 2.7.1.48
   ATP + Uridine → ADP + UMP  (cytosol)

11. Orotidine-5'-phosphate carboxy-lyase (rxn00710), EC 4.1.1.23
   H+ + Orotidylic acid ⇌ CO2 + UMP  (cytosol)

12. GTP:uridine 5'-phosphotransferase (rxn00713), EC 2.7.1.48
   GTP + Uridine → GDP + UMP  (cytosol)

13. ITP:uridine 5'-phosphotransferase (rxn00715), EC 2.7.1.48
   ITP + Uridine → IDP + UMP  (cytosol)

14. Uridine:orthophosphate ribosyltransferase (rxn01366), EC 2.4.2.2, 2.4.2.3
   Phosphate + H+ + Uridine ⇌ Uracil + Ribose 1-phosphate  (cytosol)

15. UMP:pyrophosphate phosphoribosyltransferase (rxn00711), EC 2.4.2.9
   Uracil + PRPP → PPi + UMP  (cytosol)

16. 5,6-Dihydrouracil:NAD+ oxidoreductase (rxn00719), EC 1.3.1.1
   NADH + H+ + Uracil → NAD + Hydrouracil  (cytosol)

17. 5,6-Dihydrouracil amidohydrolase (rxn01626), EC 3.5.2.2
   H2O + Hydrouracil → H+ + 3-Ureidopropanoate  (cytosol)

18. N-Carbamoyl-beta-alanine amidohydrolase (rxn00654), EC 3.5.1.6
   H2O + 2 H+ + 3-Ureidopropanoate → CO2 + NH3 + beta-Alanine  (cytosol)

19. Uracil hydro-lyase (adding D-ribose 5-phosphate) (rxn00776), EC 4.2.1.70
   Uracil + ribose-5-phosphate → H2O + Pseudouridine 5'-phosphate  (cytosol)

20. deoxyuridine:orthophosphate 2-deoxy-D-ribosyltransferase (rxn01799), EC 2.4.2.1, 2.4.2.4, 2.4.2.23, 2.4.2.2
   Phosphate + H+ + Deoxyuridine ⇌ Uracil + deoxyribose-1-phosphate  (cytosol)

21. Thymidine:orthophosphate deoxyribosyltransferase (rxn01146), EC 2.4.2.4
   Phosphate + H+ + Thymidine ⇌ Thymine + deoxyribose-1-phosphate  (cytosol)

22. 5,6-Dihydrothymine:NAD+ oxidoreductase (rxn01027), EC 1.3.1.1
   NADH + H+ + Thymine → NAD + Dihydrothymine  (cytosol)

23. 5,6-Dihydrothymine amidohydrolase (rxn02190), EC 3.5.2.2
   H2O + Dihydrothymine → H+ + 3-Ureidoisobutyrate  (cytosol)

24. 3-Ureidoisobutyrate amidohydrolase (rxn03188), EC 3.5.1.6
   H2O + 2 H+ + 3-Ureidoisobutyrate → CO2 + NH3 + 3-Aminoisobutanoate  (cytosol)

25. Cytidine:orthophosphate alpha-D-ribosyltransferase (rxn01648), EC 2.4.2.2
   Phosphate + H+ + Cytidine ⇌ Cytosine + Ribose 1-phosphate  (cytosol)

26. Cytidine-5'-monophosphate phosphoribo(deoxyribo)hydrolase (rxn00362), EC 3.2.2.10
   H2O + CMP ⇌ ribose-5-phosphate + Cytosine  (cytosol)

27. Cytosine aminohydrolase (rxn00717), EC 3.5.4.1
   H2O + H+ + Cytosine → NH3 + Uracil  (cytosol)

28. Cytidine ribohydrolase (rxn01541), EC 3.2.2.8
   H2O + Cytidine ⇌ D-Ribose + Cytosine  (cytosol)

29. dGTP:uridine 5'-phosphotransferase (rxn01370), EC 2.7.1.48
   dGTP + Uridine → UMP + dGDP  (cytosol)

30. dUTP:uridine 5'-phosphotransferase (rxn01679), EC 2.7.1.48
   Uridine + dUTP → UMP + dUDP  (cytosol)

31. ATP:dTMP phosphotransferase (rxn01517), EC 2.7.4.4, 2.7.4.9
   ATP + dUMP ⇌ ADP + dUDP  (cytosol)

32. ATP:nucleoside-diphosphate phosphatransferase (rxn01678), EC 2.7.4.6
   ATP + dUDP ⇌ ADP + dUTP  (cytosol)

33. dUTP nucleotidohydrolase (rxn01519), EC 3.6.1.19, 3.6.1.23
   H2O + dUTP → PPi + dUMP  (cytosol)

34. 5'-nucleotidase (dUMP) (rxn01521), EC 3.1.3.5, 3.1.3.5
   H2O + dUMP → Phosphate + H+ + Deoxyuridine  (cytosol)

35. ATP:deoxyuridine 5'-phosphotransferase (rxn01518), EC 2.7.1.21
   ATP + Deoxyuridine → ADP + dUMP  (cytosol)

36. dUTP:cytidine 5'-phosphotransferase (rxn01706), EC 2.7.1.48
   dUTP + Cytidine → CMP + dUDP  (cytosol)

37. Ribonucleotide reductase: UTP (rxn05236), EC 1.17.4.2
   UTP + trdrd → H2O + dUTP + trdox  (cytosol)

38. Cytidine-5'-monophosphate phosphohydrolase (rxn00363), EC 3.1.3.5, 3.1.3.5
   H2O + CMP → Phosphate + H+ + Cytidine  (cytosol)

39. ATP:cytidine 5'-phosphotransferase (rxn00365), EC 2.7.1.48
   ATP + Cytidine → ADP + CMP  (cytosol)

40. GTP:cytidine 5'-phosphotransferase (rxn00369), EC 2.7.1.48
   GTP + Cytidine → GDP + CMP  (cytosol)

41. ITP:cytidine 5'-phosphotransferase (rxn00707), EC 2.7.1.48
   ITP + Cytidine → CMP + IDP  (cytosol)

42. Cytidine aminohydrolase (rxn01368), EC 3.5.4.5
   H2O + H+ + Cytidine → NH3 + Uridine  (cytosol)

43. dGTP:cytidine 5'-phosphotransferase (rxn01510), EC 2.7.1.48
   dGTP + Cytidine → CMP + dGDP  (cytosol)

44. ATP:CMP phosphotransferase (rxn00364), EC 2.7.4.14
   ATP + CMP ⇌ ADP + CDP  (cytosol)

45. Carbon-dioxide:L-glutamine amido-ligase (ADP-forming, (rxn00414), EC 6.3.5.5
   H2O + 2 ATP + L-Glutamine + H2CO3 → 2 ADP + Phosphate + L-Glutamate + H+ + Carbamoylphosphate  (cytosol)

46. Carbamoyl-phosphate:L-aspartate carbamoyltransferase (rxn01018), EC 2.1.3.2
   L-Aspartate + Carbamoylphosphate → Phosphate + 2 H+ + N-Carbamoyl-L-aspartate  (cytosol)

47. (S)-Dihydroorotate amidohydrolase (rxn01465), EC 3.5.2.3
   H2O + S-Dihydroorotate ⇌ H+ + N-Carbamoyl-L-aspartate  (cytosol)

48. 5-Methylcytosine aminohydrolase (rxn01025), EC 3.5.4.1
   H2O + H+ + 5-Methylcytosine → NH3 + Thymine  (cytosol)

49. ATP:dTMP phosphotransferase (rxn01513), EC 2.7.4.12, 2.7.4.9
   ATP + dTMP ⇌ ADP + dTDP  (cytosol)

50. Deoxycytidine aminohydrolase (rxn01800), EC 3.5.4.14, 3.5.4.5
   H2O + H+ + Deoxycytidine → NH3 + Deoxyuridine  (cytosol)

51. 2',3'-Cyclic UMP 3'-nucleotidohydrolase (rxn02522), EC 3.1.4.16
   H2O + 2',3'-Cyclic UMP → 3'-UMP  (cytosol)

52. Uridine 3'-monophosphate phosphohydrolase (rxn01367), EC 3.1.3.6
   H2O + 3'-UMP → Phosphate + H+ + Uridine  (cytosol)

53. 2',3'-Cyclic CMP 3'-nucleotidohydrolase (rxn02762), EC 3.1.4.16
   H2O + 2',3'-Cyclic CMP → 3'-CMP  (cytosol)

54. Cytidine 3'-phosphate phosphohydrolase (rxn01704), EC 3.1.3.6
   H2O + 3'-CMP → Phosphate + H+ + Cytidine  (cytosol)

55. TRDR (rxn05289), EC 1.6.4.5, 1.8.1.9
   NADP + trdrd → NADPH + H+ + trdox  (cytosol)

56. 2'-Deoxyuridine 5'-diphosphate:oxidized-thioredoxin (rxn06075), EC 1.17.4.1
   UDP + trdrd → H2O + dUDP + trdox  (cytosol)

57. (S)-Dihydroorotate:(acceptor) oxidoreductase (rxn01361), EC 1.3.1.14, 1.3.99.11, 1.3.3.2
   NADH + H+ + Orotate → NAD + S-Dihydroorotate  (cytosol)

58. (S)-dihydroorotate:quinone oxidoreductase (rxn14299), EC 1.3.5.2
   S-Dihydroorotate + Chinone → Orotate + Quinol  (cytosol)

59. Orotidine-5'-phosphate:pyrophosphate phosphoribosyltransferase (rxn01362), EC 2.4.2.10
   PRPP + Orotate → PPi + Orotidylic acid  (cytosol)